Generic genome-scale metabolic model of Homo sapiens (jyryu3161/troppo): Pentose phosphate pathway
Organism: Homo sapiens
26 reactions and 28 genes.

1. HMR_4351, EC 5.3.1.6
   ribose-5-phosphate <-> ribulose-5-phosphate  (endoplasmic reticulum)
   Genes: RPIA
   Evidence: PMID 14690456, 14988808, 15234337, 2843500

2. HMR_4354, EC 5.4.2.2, 5.4.2.7
   ribose-1-phosphate <-> ribose-5-phosphate  (cytosol)
   Genes: PGM1 or PGM2
   Evidence: PMID 14953458, 3023765, 5769188, 8050998

3. HMR_4052, EC 2.7.6.1
   ATP + ribose-5-phosphate -> AMP + H+ + PRPP  (cytosol)
   Genes: PRPS2 or PRPS1 or PRPS1L1
   Evidence: PMID 11101685, 7572345

4. HMR_4350, EC 2.7.1.15
   ADP + H+ + ribose-5-phosphate <-> ATP + ribose  (cytosol)
   Genes: BABAM2 or RBKS
   Evidence: PMID 13295274, 17618002

5. HMR_4841, EC 1.2.1.5
   H+ + NADH + ribose <-> NAD+ + ribitol  (cytosol)
   Genes: ALDH3B1 or ALDH3A1 or ALDH3B2 or ALDH1A3
   Evidence: PMID 15234337

6. HMR_4352, EC 5.3.1.6
   ribose-5-phosphate <-> ribulose-5-phosphate  (cytosol)
   Genes: RPIA
   Evidence: PMID 14690456, 14988808, 15234337, 2843500

7. HMR_4477, EC 5.1.3.1
   D-xylulose-5-phosphate <-> ribulose-5-phosphate  (cytosol)
   Genes: RPE or RPEL1
   Evidence: PMID 15234337, 234468, 2843500

8. HMR_4501, EC 2.2.1.1
   D-xylulose-5-phosphate + ribose-5-phosphate <-> GAP + sedoheptulose-7-phosphate  (cytosol)
   Genes: TKTL1 or TKTL2 or TKT
   Evidence: PMID 13385248, 2495942

9. HMR_4398, EC 4.1.2.4
   2-deoxy-D-ribose-5-phosphate <-> acetaldehyde + GAP  (cytosol)
   Genes: DERA
   Evidence: PMID 4989681, 9226884

10. HMR_4404, EC 2.2.1.1
   D-xylulose-5-phosphate + erythrose-4-phosphate <-> fructose-6-phosphate + GAP  (cytosol)
   Genes: TKTL1 or TKTL2 or TKT
   Evidence: PMID 234468, 2495942, 2843500, 3089282, 5141430, 7115375, 7154948, 9924800

11. HMR_4565, EC 2.2.1.2
   GAP + sedoheptulose-7-phosphate <-> erythrose-4-phosphate + fructose-6-phosphate  (cytosol)
   Genes: TALDO1
   Evidence: PMID 8549825

12. HMR_4567, EC 2.7.1.11
   ADP + H+ + sedoheptulose-1,7-bisphosphate <-> ATP + sedoheptulose-7-phosphate  (cytosol)
   Genes: PFKP or PFKL or PFKM
   Evidence: PMID 4084320, 4272358

13. HMR_4568, EC 2.7.1.11
   H+ + sedoheptulose-1,7-bisphosphate + UDP <-> sedoheptulose-7-phosphate + UTP  (cytosol)
   Genes: PFKP or PFKL or PFKM
   Evidence: PMID 11945275

14. L-Arabinitol 4-Dehydrogenase (ABTD1), EC 3.1.1.4
   NAD+ + D-Arabitol <-> H+ + L-xylulose + NADH  (cytosol)
   Evidence: PMID 16435225

15. Hydrolysis of Glycylphenylalanine (GLYPHEHYc), EC 3.4.11.2, 3.4.13
   H2O + Glycyl-Phenylalanine <-> glycine + phenylalanine  (cytosol)

16. HMR_4304, EC 1.1.1.49
   glucose-6-phosphate + NADP+ -> glucono-1,5-lactone-6-phosphate + H+ + NADPH  (endoplasmic reticulum)
   Genes: G6PD
   Evidence: PMID 15774558, 16756494, 2753047, 4169027

17. HMR_4623, EC 3.1.1.31
   glucono-1,5-lactone-6-phosphate + H2O -> 6-phospho-D-gluconate + H+  (endoplasmic reticulum)
   Genes: H6PD or PGLS
   Evidence: PMID 3858849, 3932573, 6852020, 971315

18. HMR_4473, EC 1.1.1.44
   6-phospho-D-gluconate + NADP+ -> CO2 + NADPH + ribulose-5-phosphate  (endoplasmic reticulum)
   Genes: PGD
   Evidence: PMID 12398160, 1504088, 15558954, 16756494, 2753047, 3943305, 6212636, 7194116, 7225115, 7623792

19. HMR_8653, EC 3.1.1.31
   glucono-1,5-lactone-6-phosphate + H+ + NADH <-> glucose-6-phosphate + NAD+  (endoplasmic reticulum)
   Genes: H6PD or PGLS

20. HMR_4306, EC 1.1.1.49
   glucono-1,5-lactone-6-phosphate + H+ + NADPH <-> glucose-6-phosphate + NADP+  (cytosol)
   Genes: G6PD
   Evidence: PMID 15774558, 16756494, 2753047, 4169027

21. Glucose 6-Phosphate Dehydrogenase (G6PDH2c)
   3 glucose-6-phosphate + 3 NADP+ -> 3 glucono-1,5-lactone-6-phosphate + 3 H+ + 3 NADPH  (cytosol)
   Genes: G6PD
   Evidence: PMID 4382012, 13575411

22. HMR_4625, EC 3.1.1.31
   glucono-1,5-lactone-6-phosphate + H2O -> 6-phospho-D-gluconate + H+  (cytosol)
   Genes: H6PD or PGLS
   Evidence: PMID 3858849, 3932573, 6852020, 971315

23. HMR_4474, EC 1.1.1.44
   6-phospho-D-gluconate + NADP+ -> CO2 + NADPH + ribulose-5-phosphate  (cytosol)
   Genes: PGD
   Evidence: PMID 12398160, 1504088, 15558954, 16756494, 2753047, 3943305, 6212636, 7194116, 7225115, 7623792

24. HMR_4476, EC 2.3.1.57
   6-phospho-D-gluconate + ADP + H+ <-> ATP + D-gluconic acid  (cytosol)
   Genes: SAT1 or SAT2
   Evidence: PMID 10978316

25. Phosphogluconate Dehydrogenase (GNDc), EC 1.1.1.44
   3 6-phospho-D-gluconate + 3 NADP+ -> 3 CO2 + 3 NADPH + 3 ribulose-5-phosphate  (cytosol)
   Genes: PGD
   Evidence: PMID 4382012, 13575411

26. 6-Phosphogluconolactonase (PGLc), EC 3.1.1.31
   3 glucono-1,5-lactone-6-phosphate + 3 H2O -> 3 6-phospho-D-gluconate + 3 H+  (cytosol)
   Genes: PGLS
   Evidence: PMID 4382012, 13575411